1316412.3 (emmamglass/PATHGENN): Retinol metabolism
Organism: Streptococcus sp. HSISS3
3 reactions and 4 genes.
The model file names no subsystems; reactions are grouped by the subsystem or pathway that their identifiers have in BiGG, VMH, KEGG or MetaCyc, so a group may be only a fragment of its pathway.
Gene identifiers with a prefix, such as ssah:HSISS4_01053, appear to be sequence matches in KEGG and can belong to other species.

reaction | equation | compartment | EC | gene rule | PMID
rxn32074_c: Retinol Dehydrogenase | Retinol + NAD <=> Retinal + NADH + H+ | cytosol | 1.1.1.1, 1.1.1.105 | ssah:HSISS4_01053 or ene:ENT_01630 or ste:STER_0949 | -
rxn33016_c: Retinol: Nadp+ Oxidoreductase | NADP + Retinol <=> NADPH + H+ + Retinal | cytosol | 1.1.1.-, 1.1.1.300 | hyg:AUC43_16060 | -
rxn11894_c: rxn11894 | 9-cis-Retinol + NADP <=> 9-cis-Retinal + NADPH + H+ | cytosol | 1.1.1.- | hyg:AUC43_16060 | -